AGORA2 Bacteroides nov ERR1022456: Reactions with no subsystem
Organism: Bacteroides nov ERR1022456
12 reactions and 3 genes.

- ADP [cytosol] + 4 H+ [periplasm] + phosphate [cytosol] => ATP [cytosol] + H2O [cytosol] + 3 H+ [cytosol]. ATP synthase (four protons for one ATP), periplasmatic, no gene assigned.
- 2 H+ [cytosol] + 0.5 O2 [cytosol] + Ubiquinol-8 [cytosol] => H2O [cytosol] + 2 H+ [periplasm] + Ubiquinone-8 [cytosol]. cytochrome oxidase bd (ubiquinol-8: 2 protons), periplasmatic, no gene assigned.
- Reduced ferredoxin => Oxidized ferredoxin + Hydrogen in the cytosol. hydrogen:ferredoxin oxidoreductase (EC 1.12.7.2), no gene assigned.
- Hydrogen [cytosol] + 2 H+ [cytosol] + Ubiquinone-8 [cytosol] => 2 H+ [periplasm] + Ubiquinol-8 [cytosol]. hydrogenase (ubiquinone-8: 2 protons), periplasmatic, no gene assigned.
- H+ + NADH + Ubiquinone-8 => NAD+ + Ubiquinol-8 in the cytosol. NADH dehydrogenase (ubiquinone-8 ) (EC 1.6.5.3), encoded by ERR1022456.contigs.RAST.CDS.2934 or ERR1022456.contigs.RAST.CDS.1703.
- 4.5 H+ [cytosol] + NADH [cytosol] + Ubiquinone-8 [cytosol] => 3.5 H+ [periplasm] + NAD+ [cytosol] + Ubiquinol-8 [cytosol]. NADH dehydrogenase (ubiquinone-8 & 3.5 protons), periplasmatic, no gene assigned.
- 2-Demethylmenaquinone 8 + H+ + NADH => 2-Demethylmenaquinol 8 + NAD+ in the cytosol. NADH dehydrogenase (demethylmenaquinone-8 & 0 protons) (EC 1.6.5.3), encoded by ERR1022456.contigs.RAST.CDS.2934 or ERR1022456.contigs.RAST.CDS.1703.
- 2 H+ [cytosol] + Nitrate [cytosol] + Ubiquinol-8 [cytosol] => H2O [cytosol] + 2 H+ [periplasm] + Nitrite [cytosol] + Ubiquinone-8 [cytosol]. Nitrate reductase (Ubiquinol-8), periplasmatic, no gene assigned.
- 6 Ferricytochrome c + 2 H2O + Ammonium <=> 6 Ferrocytochrome C + 8 H+ + Nitrite in the cytosol. Cytochrome c nitrite reductase (EC 1.7.2.2), encoded by ERR1022456.contigs.RAST.CDS.1796.
- 2 H+ [cytosol] + Menaquinol 8 [cytosol] + 0.5 O2 [cytosol] => H2O [cytosol] + 2 H+ [periplasm] + Menaquinone 8 [cytosol]. cytochrome oxidase bd (menaquinol-8: 2 protons), periplasmatic, no gene assigned.
- H+ + Menaquinone 8 + NADH => Menaquinol 8 + NAD+ in the cytosol. NADH dehydrogenase (menaquinone-8 & 0 protons) (EC 1.6.5.3), encoded by ERR1022456.contigs.RAST.CDS.1703 or ERR1022456.contigs.RAST.CDS.2934.
- 0.0030965 10-Formyltetrahydrofolate + 0.0030965 2-Demethylmenaquinone 8 + 0.0030965 5-Methyltetrahydrofolate + 0.0030965 acyl carrier protein + 0.025011 Peptidoglycan polymer (n subunits) + 0.0030965 Adenosylcobalamin + 0.42793 L-alanine + 0.0030965 S-Adenosyl-L-methionine + 0.2467 L-arginine + 0.20083 L-asparagine + 0.20083 L-aspartate + 40.1102 ATP + 0.0030965 calcium(2+) + 0.0030965 Chloride + 0.010648 cardiolipin (tetraoctadecanoyl, n-C18:0) + 0.010648 cardiolipin (14-methyl-hexadecanoyl, anteiso-C17) + 0.010648 cardiolipin (15-methyl-hexadecanoyl, iso-C17) + 0.0030965 CoA + 0.0030965 Co2+ + 0.025011 core oligosaccharide lipid A + 0.084104 CTP + 0.0030965 Cu2+ + 0.076147 L-cysteine + 0.017134 dATP + 0.014908 dCTP + 0.014908 dGTP + DNA replication + 0.02504 dTDP-L-rhamnose + 0.017134 dTTP + 0.0030965 FAD + 0.0030965 Fe2+ + 0.0030965 Fe3+ + 0.21909 L-glutamine + 0.21909 L-glutamate + 0.50987 Glycine + 0.0030965 Reduced glutathione + 0.13541 GTP + 35.5403 H2O + 0.079264 L-histidine + 0.2418 L-isoleucine + 0.0030965 potassium + 0.02504 KDO(2)-lipid IV(A) with laurate + 0.37539 L-leucine + 0.28544 L-lysine + 0.1278 L-methionine + 0.0030965 magnesium + 0.0030965 Mn2+ + 0.0030965 Menaquinone 8 + 0.0030965 NAD+ + 0.0030965 NADP+ + 0.010648 phosphatidylethanolamine (dioctadecanoyl, n-C18:0) + 0.010648 Phosphatidylethanolamine (14-methyl-hexadecanoyl, anteiso-C17) + 0.010648 Phosphatidylethanolamine (15-methyl-hexadecanoyl, iso-C17) + 0.010648 Phosphatidylglycerol (dioctadecanoyl, n-C18:0) + 0.010648 Phosphatidylglycerol (14-methyl-hexadecanoyl, anteiso-C17) + 0.010648 Phosphatidylglycerol (15-methyl-hexadecanoyl, iso-C17) + 0.15452 L-phenylalanine + 0.0030965 Protoheme + 0.18435 L-proline + Protein biosynthesis + 0.0030965 Putrescine + 0.0030965 Pyridoxal 5-phosphate + 0.0030965 Ubiquinone-8 + 0.0030965 Riboflavin + RNA transcription + 0.17946 L-serine + 0.0030965 Siroheme + 0.0030965 sulfate + 0.0030965 Spermidine + 0.0030965 5,6,7,8-Tetrahydrofolate + 0.0030965 Thiamine diphosphate + 0.21107 L-threonine + 0.047202 L-tryptophan + 0.12068 L-tyrosine + 0.025011 Undecaprenyl diphosphate + 0.090832 UTP + 0.35223 L-valine + 0.0030965 Zinc => 0.025011 Peptidoglycan polymer (n-1 subunits) + 40 ADP + 0.0030965 apoprotein + Produced biomass + 0.0030965 Cobinamide + 0.0030965 5,6-Dimethylbenzimidazole + 40 H+ + 39.9969 phosphate + 0.4846 Diphosphate in the cytosol. bio1, no gene assigned.

Genes: ERR1022456.contigs.RAST.CDS.1703, ERR1022456.contigs.RAST.CDS.2934, ERR1022456.contigs.RAST.CDS.1796